Purine and Pyrimidine Biosynthesis in Lactobacillus apis
Subsystem of Lactobacillus_apis_Hma11GF (mSoraya/microbial_interactions), a genome-scale metabolic model of Lactobacillus apis. It holds 18 reactions and 13 genes.
The model file names no subsystems; reactions are grouped by the subsystem or pathway that their identifiers have in BiGG, VMH, KEGG or MetaCyc, so a group may be only a fragment of its pathway.

reaction | equation | compartment | EC | gene rule | PMID
Aminoimidazole riboside kinase | ATP + Aminoimidazole-riboside -> ADP + 5-amino-1-(5-phospho-D-ribosyl)imidazole + H+ | cytosol | - | - | -
Aspartate carbamoyltransferase | L-Aspartate + Carbamoyl phosphate -> N-Carbamoyl-L-aspartate + H+ + Phosphate | cytosol | 2.1.3.2 | WP_046307207.1 | -
Dihydroorotase | (S)-Dihydroorotate + H2O <-> N-Carbamoyl-L-aspartate + H+ | cytosol | 3.5.2.3 | WP_046307206.1 | -
CTP synthase (glutamine) | ATP + L-Glutamine + H2O + UTP -> ADP + CTP + L-Glutamate + 2 H+ + Phosphate | cytosol | 6.3.4.2 | WP_046307683.1 | -
Orotidine-5'-phosphate decarboxylase | H+ + Orotidine 5'-phosphate -> CO2 + UMP | cytosol | 4.1.1.23 | WP_046307213.1 | -
Orotate phosphoribosyltransferase | Orotidine 5'-phosphate + Diphosphate <-> Orotate + 5-Phospho-alpha-D-ribose 1-diphosphate | cytosol | 2.4.2.10 | pyrE | -
Phosphoribosylaminoimidazolesuccinocarboxamide synthase | 5-amino-1-(5-phospho-D-ribosyl)imidazole-4-carboxylate + L-Aspartate + ATP -> (S)-2-[5-Amino-1-(5-phospho-D-ribosyl)imidazole-4-carboxamido]succinate + ADP + H+ + Phosphate | cytosol | 6.3.2.6 | - | -
Adenylosuccinate lyase | (S)-2-[5-Amino-1-(5-phospho-D-ribosyl)imidazole-4-carboxamido]succinate <-> 5-Amino-1-(5-Phospho-D-ribosyl)imidazole-4-carboxamide + Fumarate | cytosol | 4.3.2.2 | WP_046307924.1 | -
Phosphoribosylaminoimidazolecarboxamide formyltransferase | 10-Formyltetrahydrofolate + 5-Amino-1-(5-Phospho-D-ribosyl)imidazole-4-carboxamide <-> 5-Formamido-1-(5-phospho-D-ribosyl)imidazole-4-carboxamide + 5,6,7,8-Tetrahydrofolate | cytosol | 2.1.2.3 | - | -
IMP cyclohydrolase | H2O + IMP <-> 5-Formamido-1-(5-phospho-D-ribosyl)imidazole-4-carboxamide | cytosol | 3.5.4.10 | - | -
Adenylsuccinate lyase | N6-(1,2-Dicarboxyethyl)-AMP <-> AMP + Fumarate | cytosol | 4.3.2.2 | WP_046307924.1 | -
Fumarate dependent DHORD | (S)-Dihydroorotate + Fumarate -> Orotate + Succinate | cytosol | 1.3.98.1 | - | -
Adenylosuccinate synthase | L-Aspartate + GTP + IMP -> N6-(1,2-Dicarboxyethyl)-AMP + GDP + 2 H+ + Phosphate | cytosol | 6.3.4.4 | WP_046307926.1 | -
Guanylate kinase  GMPdATP | DATP + GMP <-> DADP + GDP | cytosol | 2.7.4.8 | gmk or WP_046307771.1 | -
GMP reductase | GMP + 2 H+ + Nicotinamide adenine dinucleotide phosphate - reduced -> IMP + Nicotinamide adenine dinucleotide phosphate + Ammonium | cytosol | 1.7.1.7 | WP_046307928.1 | -
IMP dehydrogenase | H2O + IMP + Nicotinamide adenine dinucleotide -> H+ + Nicotinamide adenine dinucleotide - reduced + Xanthosine 5'-phosphate | cytosol | 1.1.1.205 | WP_046306564.1 | -
GMP synthase | ATP + Ammonium + Xanthosine 5'-phosphate -> AMP + GMP + 2 H+ + Diphosphate | cytosol | 6.3.5.2 | WP_046307871.1 | -
GMP synthase | ATP + L-Glutamine + H2O + Xanthosine 5'-phosphate -> AMP + L-Glutamate + GMP + 2 H+ + Diphosphate | cytosol | 6.3.5.2 | WP_046307667.1 or WP_046307871.1 | -

Genes: WP_046307924.1, WP_046307926.1, WP_046307207.1, WP_046307683.1, WP_046307206.1, gmk, WP_046307771.1, WP_046307928.1, WP_046307871.1, WP_046307667.1, WP_046306564.1, WP_046307213.1, pyrE